Organism: Saccharomyces cerevisiae
Category: Metabolic

Reactions
1. Hydrogen Ion + Glycerone phosphate + NADPH => NADP + Glycerol 3-phosphate
2. (2E)-Hexadecenoyl-CoA + Glycerol 3-phosphate => Coenzyme A + 1-palmitoylglycerol 3-phosphate; enzyme: Glycerol-3-phosphate O-acyltransferase (GPT2, SCT1)
3. Palmityl-CoA + 1-palmitoylglycerol 3-phosphate => Coenzyme A + PA(12:0/14:0); enzyme: oleoyl-CoA: lysophosphatidate acyltransferase (LOA1, ALE1, TGL4, SLC1, TGL5)
4. Transport: PA(12:0/14:0) [Mitochondrial Outer Membrane] => PA(12:0/14:0) [Inner Membrane]; transporter: Ups1/Mdm35p heterodimer (UPS1, MDM35)
5. Transport: PA(12:0/14:0) [Endoplasmic Reticulum] => PA(12:0/14:0) [Mitochondrial Outer Membrane]; transporter: ERMES COMPLEX (MMM1, MDM12, MDM10, MDM34)
6. Cytidine triphosphate + Hydrogen Ion + PA(12:0/14:0) => CDP-DG(12:0/14:0) + Pyrophosphate; enzyme: Phosphatidate cytidylyltransferase (CDS1, TAM41); EC 2.7.7.41
7. CDP-DG(12:0/14:0) + Glycerol 3-phosphate => Cytidine monophosphate + PGP(16:0/16:0) + Hydrogen Ion; enzyme: CDP-diacylglycerol--glycerol-3-phosphate 3-phosphatidyltransferase (PGS1); EC 2.7.8.5
8. Water + PGP(16:0/16:0) => PG(16:0/16:0) + Phosphate; enzyme: Phosphatidylglycerophosphatase GEP4, mitochondrial (GEP4); EC 3.1.3.27
9. PG(16:0/16:0) + CDP-DG(16:1(9Z)/22:1(9Z)) => Cytidine monophosphate + Hydrogen Ion + CL(12:0/14:0/16:1(9Z)/22:1(9Z)); enzyme: Cardiolipin synthase (CMP-forming) (CRD1); EC 2.7.8.41
10. CL(12:0/14:0/16:1(9Z)/22:1(9Z)) => CL(12:0/14:0/16:1(9Z)/22:1(9Z)) (the change is not specified)
11. CL(12:0/14:0/16:1(9Z)/22:1(9Z)) => 1-MLCL(0:0/12:0/14:0/16:1(9Z)); enzyme: lipase Cldp1 (CENPK1137D_3078)
12. 1-MLCL(0:0/12:0/14:0/16:1(9Z)) => 2-MLCL(12:0/14:0/16:1(9Z)/0:0)
13. 2-MLCL(12:0/14:0/16:1(9Z)/0:0) => 2-MLCL(12:0/14:0/16:1(9Z)/0:0) (the change is not specified)
14. 2-MLCL(12:0/14:0/16:1(9Z)/0:0) => CL(12:0/14:0/16:1(9Z)/22:1(9Z)); enzyme: transacylase Taz1p (CENPK1137D_1833)

Proteins
Glycerol-3-phosphate O-acyltransferase 2 (GPT2, P36148); Glycerol-3-phosphate O-acyltransferase 1 (SCT1, P32784); acyl-CoA:lyso-phospholipid acyltransferase (ALE1, Q08548); Probable 1-acyl-sn-glycerol-3-phosphate acyltransferase (SLC1, P33333); Lipase 4 (TGL4, P36165); Lysophosphatidic acid:oleoyl-CoA acyltransferase 1 (LOA1, Q06508); Lipase 5 (TGL5, Q12043); CDP-diacylglycerol--glycerol-3-phosphate 3-phosphatidyltransferase (PGS1, P25578); Phosphatidate cytidylyltransferase, mitochondrial (TAM41, P53230); Phosphatidylglycerophosphatase GEP4, mitochondrial (GEP4, P38812); Protein UPS1, mitochondrial (UPS1, Q05776); Mitochondrial distribution and morphology protein 34 (MDM34, P53083); Phosphatidate cytidylyltransferase (CDS1, P38221); Mitochondrial distribution and morphology protein 35 (MDM35, O60200); Maintenance of mitochondrial morphology protein 1 (MMM1, P41800); Mitochondrial distribution and morphology protein 10 (MDM10, P18409); Mitochondrial distribution and morphology protein 12 (MDM12, Q92328); Cardiolipin synthase (CMP-forming) (CRD1, Q07560); lipase Cldp1 (CENPK1137D_3078, N1P9W4); transacylase Taz1p (CENPK1137D_1833, N1NWI7)

Metabolites
(2E)-Hexadecenoyl-CoA; 1-MLCL(0:0/12:0/14:0/16:1(9Z)); 1-palmitoylglycerol 3-phosphate; 2-MLCL(12:0/14:0/16:1(9Z)/0:0); CDP-DG(12:0/14:0); CDP-DG(16:1(9Z)/22:1(9Z)); CL(12:0/14:0/16:1(9Z)/22:1(9Z)); Coenzyme A; Cytidine monophosphate; Cytidine triphosphate; Glycerol 3-phosphate; Glycerone phosphate; Hydrogen Ion; NADP; NADPH; PA(12:0/14:0); PG(16:0/16:0); PGP(16:0/16:0); Palmityl-CoA; Phosphate; Pyrophosphate; Water

Description
The biosynthesis of cardiolipin (CL) begins in the endoplasmic reticulum. Glycerone phosphate interacts with an NADPH resulting in the release of NADP and glycerol 3-phosphate. Glycerol 3-phosphate reacts with glycerol-3-phosphate O-acyltransferase resulting in the release of 1-acyl-sn-glycerol 3-phosphate (lysophosphatidic acid or LysoPA). The resulting compound reacts with an acyl-CoA via lysophosphatidate acyltransferase, resulting in the release of a phosphatidic acid (PA or 1,2-diacyl-sn-glycerol 3-phosphate). Phosphatidic acid is transported to the mitochondrial outer membrane. Once in, it gets transported into the mitochondrial inner membrane. The phosphatidic acid reacts with cytidine triphosphate through a phosphatidate cytidyltransferase resulting in the release of a CDP-diacylglycerol (CDP-DG). The resulting compound reacts with a glycerol 3-phosphate through a CDP-diacylglycerol-glycerol-3-phosphate 3-phosphatidyltransferase resulting in the release of cytidine monophosphate and phosphatidylglycerophosphate (PGP). PGP reacts with phosphatidylglycerophosphatase GEP4 resulting in the release of phosphatidylglycerol (PG). PG reacts with a CDP-DG through a cardiolipin synthase resulting in the release of CL and cytidine monophosphate. Cardiolipin remodelling begins with the removal of an acyl chain to form 1-monolysocardiolipin (1-MLCL) via the lipase Cld1p. This is followed by the enzyme Taz1p transferring an acyl chain from a phospholipid (e.g. phosphatidylcholine) to reform cardiolipin.

Pathway: Cardiolipin Biosynthesis CL(12:0/14:0/16:1(9Z)/22:1(9Z)) (SMP0005443, PW006241)